One subsystem of Corynebacterium glutamicum ATCC 13032_GCF_000011325.1.seed (wupeng1998/PEAR), a genome-scale metabolic model of Corynebacterium glutamicum ATCC 13032: 6 reactions and 5 genes.
The model file names no subsystems; reactions are grouped by the subsystem or pathway that their identifiers have in BiGG, VMH, KEGG or MetaCyc, so a group may be only a fragment of its pathway.

reaction | equation | compartment | EC | gene rule | PMID
1D-myo-Inositol 1-phosphate phosphohydrolase | H2O + Inositol 1-phosphate → Phosphate + L-Inositol | cytosol | 3.1.3.25 | CGL_RS09500 | -
ATP:5-dehydro-2-deoxy-D-gluconate 6-phosphotransferase | ATP + 5-Dehydro-2-deoxy-D-gluconate → ADP + H+ + DKHP | cytosol | 2.7.1.92 | iolC | -
2-Deoxy-5-keto-D-gluconic acid 6-phosphate Dihydroxyacetone phosphate-lyase | DKHP ⇌ Glycerone-phosphate + 3-Oxopropanoate | cytosol | 4.1.2.29 | WP_003857137.1 | -
5-Deoxy-glucuranate isomerase | 5-Deoxy glucuronic acid ⇌ DKH | cytosol | 5.3.1.- | iolB | -
1D-myo-Inositol 4-phosphate phosphohydrolase | H2O + Inositol 4-phosphate → Phosphate + L-Inositol | cytosol | 3.1.3.25 | CGL_RS09500 | -
2,4,6/3,5-Pentahydroxycyclohexanone hydro-lyase | 2-Inosose → H2O + DKDI | cytosol | 4.2.1.44 | CGL_RS00855 | -

Subsystem: Inositol phosphate metabolism